699037.5 (emmamglass/PATHGENN): Reactions with no subsystem
Organism: Clostridioides difficile M68
97 reactions and 188 genes.
Identifiers like acp:A2cp1_2397 are KEGG genes, often of other species, which seem to stand in for this genome's matching genes.

- 2 GTP <=> 2 PPi + cdiGMP + 2 H+ in the cytosol. Pled (EC 2.7.7.65), encoded by acp:A2cp1_2397 or apai:APAC_1791 or mls:MSLAZ_1145 or mzi:HWN40_06070 or nap:C3L23_00405 or cthd:CDO33_10005 or mev:Metev_1159 or pdc:CDIF630_00650 or emt:CPZ25_011810 or wen:wHa_01880 or cpaf:C6V80_04745 or brn:D1F64_13535 or gph:GEMMAAP_03145 or minf:MESINF_0020 or mmaz:MmTuc01_3093 or gtl:EP073_00665 or afl:Aflv_1936 or gpa:GPA_18190 or kst:KSMBR1_1896 or orm:HTY61_05640 or jal:BZG29_19220 or pht:BLM14_10260 or mbu:Mbur_1899 or tjr:TherJR_1765 or amyt:AMYT_2173 or aar:Acear_0873 or clj:CLJU_c28290 or mpz:Marpi_0688 or hebr:AEBR_0662 or mpli:E1742_00420 or csq:CSCA_1944 or ddf:DEFDS_0740 or sul:SYO3AOP1_1477 or aell:AELL_1564 or mgm:Mmc1_2943 or siv:SSIL_1915 or mbu:Mbur_2108 or mpy:Mpsy_3013 or ome:OLMES_3581 or pseg:D3H65_14115 or nap:C3L23_05350 or ahs:AHALO_0538 or gba:J421_2715 or mfz:AOB57_012800.
- H2O + cdiGMP <=> 5'-Phosphoguanylyl(3'->5')guanosine + H+ in the cytosol. Phosphodiesterase (Misleading) (EC 3.1.4.52), encoded by kna:B0W47_00965 or ksc:CD178_02739 or enr:H650_10540 or pzu:PHZ_c0552 or enf:AKI40_0896 or cko:CKO_00437 or vcx:VAA049_1151 or gxy:GLX_04210.
- N-Acetylmuramoyl-Ala + H2O <=> N-Acetyl-D-muramoate + L-Alanine in the cytosol. N-Acetylmuramoyl-Ala amidohydrolase (EC 3.5.1.28), encoded by carg:RSJ17_10895 or cbk:CLL_A3205 or aqt:FN924_06715 or pdc:CDIF630_02416 or cpo:COPRO5265_1143 or cno:NT01CX_2157 or micg:GJV80_20440 or cdf:CD630_35630 or cdc:CD196_1488 or pek:FFJ24_018405 or eat:EAT1b_2208 or cdf:CD630_09720 or cth:Cthe_0605 or cbol:CGC65_22710 or cdf:CD630_18980 or cdrk:B9W14_18950 or phx:KGNDJEFE_00736 or bacq:DOE78_23035 or ctyk:CTK_C04630 or cdf:CD630_01060 or dtn:DTL3_1149 or cdc:CD196_2625 or cdc:CD196_0734 or roc:HF520_02550 or aur:HMPREF9243_1865 or ddr:Deide_2p01850 or meku:HUW50_01510 or pdc:CDIF630_03047 or bacy:QF06_16205 or csq:CSCA_5254 or ctyk:CTK_C04620 or pdc:CDIF630_03024.
- 0.5 L-Isoleucine + 0.5 L-Alanine + 0.25 L-Arginine + 0.5 L-Asparagine + 0.5 L-Aspartate + 0.05 L-Cysteine + 0.25 L-Glutamine + 0.5 L-Glutamate + 0.5 Glycine + 0.05 L-Histidine + 0.5 L-Leucine + 0.5 L-Lysine + 0.25 L-Methionine + 0.5 L-Phenylalanine + 0.25 L-Proline + 0.5 L-Serine + 0.5 L-Threonine + 0.05 L-Tryptophan + 0.25 L-Tyrosine + 0.5 L-Valine + H2O + 20 ATP => Protein biosynthesis + 20 ADP + 20 Phosphate in the cytosol. Protein biosynthesis, no gene assigned.
- 0.4 Protein biosynthesis + 0.15 RNA transcription + 0.05 DNA replication + 0.05 Lipid + 0.2 Cell Wall polymer + 0.2 Cofactor Pool + 20 H2O + 20 ATP => Biomass + 20 ADP + 20 Phosphate in the cytosol. Biomass Reaction, no gene assigned.
- 5beta-Cholestane-3alpha,7alpha,26-triol + NAD <=> 3alpha,7alpha-Dihydroxy-5beta-cholestan-26-al + NADH + H+ in the cytosol. rxn03282 (EC 1.1.1.1), encoded by toc:Toce_0214.
- H2O + NAD + 3alpha,7alpha-Dihydroxy-5beta-cholestan-26-al <=> 3alpha,7alpha-Dihydroxy-5beta-cholestanate + NADH + 2 H+ in the cytosol. 3alpha,7alpha-Dihydroxy-5beta-cholestan-26-al:NAD+ oxidoreductase (EC 1.2.1.3), encoded by cdc:CD196_2070.
- Cyanoglycoside + H2O <=> Cyanohydrin + D-Glucose in the cytosol. Cyanoglycoside glucohydrolase (EC 3.2.1.21), encoded by now:GBF35_11770 or noa:BKM31_32915.
- Galactose + D-Glucose => LACT + H2O in the cytosol. B-Galactosidase (EC 3.2.1.108, 3.2.1.23), encoded by mbas:ALGA_0699.
- Adenosine 3-5-bisphosphate + H2O => Phosphate + AMP in the cytosol. 3'(2'),5'-BISPHOSPHATE-NUCLEOTIDASE-RXN (EC 3.1.3.7), encoded by txy:Thexy_1257 or dal:Dalk_2742 or oho:Oweho_1258 or cdc:CD196_1175 or kst:KSMBR1_2007.
- ATP + D-Fructose <=> D-fructose-6-phosphate + ADP + H+ in the cytosol. Fructokinase (EC 2.7.1.1, 2.7.1.4), encoded by cdc:CD196_1726.
- H2S2O3 + O-Acetyl-L-serine + trdrd <=> Sulfite + Acetate + H+ + L-Cysteine + trdox in the cytosol. O3-Acetyl-L-serine acetate-lyase (adding hydrogen sulfide) (EC 2.5.1.47, 2.5.1.49), encoded by cdf:CD630_18250 or cdf:CD630_16650 or cdf:CD630_15940 or pfla:Pflav_073950.
- Citrate <=> Acetate + Oxaloacetate in the cytosol. Citrate Oxaloacetate-Lyase (Forming Acetate From The Pro-S Carboxymethyl Group Of Citrate) (EC 4.1.3.6), encoded by rhb:NY08_5174.
- 3 H2O + NADP + H2S <=> NADPH + 5 H+ + Sulfite in the cytosol. Hydrogen Sulfide Nadp Oxidoreductase, encoded by tsh:Tsac_1655 or cdf:CD630_22310 or cdf:CD630_22330 or cdf:CD630_22320.
- Vitamin K + NADH + H+ <=> Reduced Vitamin K + NAD in the cytosol. NADH:(quinone-acceptor) oxidoreductase (EC 1.6.5.2), encoded by rpj:N234_36945 or cdc:CD196_1330 or mhi:Mhar_2273 or bbp:BBPR_1114 or cdf:CD630_08100 or dto:TOL2_C35980 or dwd:DSCW_49790 or dat:HRM2_16600.
- Succinyl-CoA + CO2 + H+ + Reducedferredoxin <=> CoA + 2-Oxoglutarate + Oxidizedferredoxin in the cytosol. 2-oxoglutarate synthase (EC 1.2.7.3), encoded by cdf:CD630_21991 or pdc:CDIF630_02431 or pdc:CDIF630_02671 or pdc:CDIF630_02669 or cdf:CD630_21970 or pdc:CDIF630_02670 or pfu:PF1771 or pdc:CDIF630_02672 or cdf:CD630_01150 or cdf:CD630_01160 or cdf:CD630_01170 or cdf:CD630_01180 or cdf:CD630_21980.
- 2 H+ + 2 Reducedferredoxin <=> H2 + 2 Oxidizedferredoxin in the cytosol. (FeFe)-hydrogenase (EC 1.12.7.2, 1.12.99.-), encoded by slp:Slip_1534 or ctc:CTC_02417 or pca:Pcar_2502.
- 12 Reduced-ferredoxins + 40 H2O + 40 ATP + N2 <=> 12 Oxidized-ferredoxins + 40 ADP + 40 Phosphate + 2 NH3 + 26 H+ + 3 H2 in the cytosol. rxn41598_c (EC 1.18.6.2), no gene assigned.
- [Protein]-L-serine + UDP-N-acetylglucosamine <=> [Protein]-3-O-(N-acetyl-D-glucosaminyl)-L-serine + UDP in the cytosol. UDP-N-acetyl-D-glucosamine:protein-O-beta-N-acetyl-D-glucosaminyl transferase (EC 2.4.1.255), encoded by aba:Acid345_4728.
- 2 Obtusifoliol + 2 NADPH + 3 O2 => 2 Formate + 2 delta8,14 -Sterol + 2 H2O + 2 NADP + 4 H+ in the cytosol. Sterol Nadph Oxygen Oxidoreductase 14 Methyl Cleaving, encoded by mmob:F6R98_20975.
- 2 Lanosterol + 2 NADPH + 3 O2 => 2 4,4-Dimethyl-5alpha-cholesta-8,14,24-trien-3beta-ol + 2 H2O + 2 NADP + 2 Formate + 4 H+ in the cytosol. Lanosterol Nadph Oxygen Oxidoreductase 14 Methyl Cleaving, encoded by mmob:F6R98_20975.
- Cobalt-precorrin 6B + 2 S-Adenosyl-L-methionine <=> Cobalt-precorrin 8 + CO2 + 2 S-Adenosyl-homocysteine + H+ in the cytosol. precorrin-6Y C5,15-methyltransferase (decarboxylating) (EC 2.1.1.132), encoded by mfs:MFS40622_0928 or cdf:CD630_34280 or cdc:CD196_3203.
- Adenylylselenate + ATP <=> 3'-Phosphoadenylylselenate + ADP + H+ in the cytosol. ATP:adenylylsulfate 3'-phosphotransferase (EC 2.7.1.25), encoded by cace:CACET_c13400 or rpd:RPD_1153 or siw:GH266_22410 or azz:DEW08_13305 or dvn:HQ394_03370 or age:AA314_06455.
- 2-Propyn-1-al + H2O + NAD <=> Propynoate + NADH + 2 H+ in the cytosol. 2-Propyn-1-al:NAD+ oxidoreductase (EC 1.2.1.3), encoded by cdc:CD196_2070.
- H2O + 2 NAD + L-Histidinol <=> 2 NADH + 3 H+ + L-Histidine in the cytosol. Histidinol dehydrogenase (EC 1.1.1.23), encoded by cdf:CD630_15820.
- Diphthine + ATP + NH3 <=> Diphthamide + ADP + Phosphate + H+ in the cytosol. Diphthine:ammonia ligase (ADP-forming) (EC 6.3.1.14, 6.3.2.22), encoded by pdc:CDIF630_01578.
- cellobiose 6-phoshate + H2O <=> beta-D-Glucose 6-phosphate + beta-D-Glucose in the cytosol. 6-Phospho-Beta-D-Glucosyl-(1->4)-D-Glucose 6-Phosphoglucohydrolase (EC 3.2.1.86), encoded by cdf:CD630_31240 or cdf:CD630_30950 or cdf:CD630_08180 or cdc:CD196_2927 or pdc:CDIF630_03362 or cdc:CD196_2731 or cdf:CD630_31150 or cdc:CD196_0374 or cdf:CD630_31360.
- 2-Hydroxyethyl-ThPP + Pyruvate <=> (2S)-2-hydroxy-2-methyl-3-oxobutanoate + TPP in the cytosol. (S)-2-Acetolactate pyruvate-lyase (carboxylating) (EC 2.2.1.6), encoded by cdc:CD196_1437.
- 2-Oxobutyrate + 2-Hydroxyethyl-ThPP <=> 2-Aceto-2-hydroxybutanoate + TPP in the cytosol. (S)-2-Aceto-2-hydroxybutanoate pyruvate-lyase (carboxylating) (EC 2.2.1.6), encoded by cdc:CD196_1437.
- Pyruvate + 2-Hydroxyethyl-ThPP <=> TPP + ALCTT in the cytosol. 2-Acetolactate pyruvate-lyase (carboxylating) (EC 2.2.1.6), encoded by cdc:CD196_1437.
- Purine + Ribose 1-phosphate => Nebularine + Phosphate in the cytosol. Purine-Nucleoside:Phosphate Ribosyltransferase (EC 2.4.2.1), encoded by cdc:CD196_1084 or ols:Olsu_1422.
- Base Q + tRNA guanine <=> tRNA queuine + Guanine in the cytosol. tRNA-guanine:queuine tRNA-ribosyltransferase (EC 2.4.2.29), encoded by cdf:CD630_28020 or psf:PSE_3210.
- Se-Methylselenocysteine + (5-L-Glutamyl)-peptide <=> 5-L-Glutamyl-Se-methylselenocysteine + Peptide in the cytosol. (5-L-Glutamyl)-Peptide:Se-Methylselenocysteine 5-Glutamyltransferase (EC 2.3.2.2), encoded by cdf:CD630_15340 or hpaz:K756_11830.
- Leukotriene C4 + H2O <=> LTD4 + 2-Aminoglutaric acid in the cytosol. gamma-glutamyltranspeptidase family protein (EC 2.3.2.2), encoded by cdf:CD630_15340 or hpaz:K756_11830.
- 2-Aminoglutaric acid + H+ + L-3-Cyanoalanine => gamma-Glutamyl-3-aminopropiononitrile + H2O + CO2 in the cytosol. Gamma Glutamyl Beta Aminopropiononitrile Amidohydrolase, encoded by cdf:CD630_15340 or hpaz:K756_11830.
- tRNA uridine + C15812 + ATP <=> tRNA containing s2U + C15811 + PPi + AMP in the cytosol. [enzyme]-S-sulfanylcysteine:tRNA-uridine sulfurtransferase(ATP-hydrolysing) (EC 2.8.1.4), encoded by rxy:Rxyl_1354 or pdc:CDIF630_01434.
- NAD + 4-(Phosphonooxy)-threonine => NADH + CO2 + 3-Amino-2-oxopropyl phosphate in the cytosol. 4-(phosphonooxy)threonine:NAD oxidoreductase (EC 1.1.1.262), encoded by rhj:HZY79_12550.
- (2Z,6Z,10Z,14Z,18Z,22Z,26Z,30Z,34E,38E)-3,7,11,15,19,23,27,31,35,39,43-undecamethyltetratetraconta-2,6,10,14,18,22,26,30,34,38,42-undecaen-1-yl phosphate + UDP-glucose <=> alpha-D-Glucopyranosyl-diphospho-ditrans,octacis-undecaprenol + UMP in the cytosol. UDP-glucose:ditrans,octacis-undecaprenyl-phosphate glucose phosphotransferase (EC 2.7.8.31), encoded by pbor:BSF38_00473.
- H2O + ATP + Selenomethionine <=> Se-Adenosylselenomethionine + Phosphate + PPi + H+ in the cytosol. Atp:L-Selenomethione S-Adenosyltransferase (EC 2.5.1.6), encoded by cdf:CD630_01300.
- Glycodeoxycholate + H2O <=> Deoxycholate + Glycine in the cytosol. Glycodeoxycholate amidohydrolase (EC 3.5.1.24), encoded by micb:MicB006_2476.
- Taurodeoxycholate + H2O <=> Taurine + Deoxycholate in the cytosol. Taurodeoxycholate amidohydrolase (EC 3.5.1.24), encoded by micb:MicB006_2476.
- 3 Quinolinate + H+ + 5 PRPP => 6 PPi + 13 CO + 3 Nicotinate ribonucleotide in the cytosol. Nicotinate Nucleotide Pyrophosphate Phosphoribosyltransferase Carboxylating, encoded by pdc:CDIF630_02610.
- Acetyl-CoA + 2 H+ + Corrinoid <=> CoA + CO + Methylcorrinoid in the cytosol. acetyl-CoA:corrinoid protein O-acetyltransferase (EC 2.3.1.169), encoded by cdf:CD630_07280.
- MTTL + Corrinoid <=> H2S + Methylcorrinoid in the cytosol. methanethiol:[Co(I) corrinoid protein] Co-methyltransferase, no gene assigned.
- Dihydrolipoamide + NAD <=> NADH + H+ + Lipoamide in the cytosol. Dihydrolipoamide Dehydrogenase (EC 1.8.1.4), encoded by cdc:CD196_0040 or cdf:CD630_07230.
- Lipoamide + H+ + 3-Methyl-2-oxobutanoate => S-(2-Methylpropionyl)-dihydrolipoamide + CO2 in the cytosol. 3-Methyl-2-Oxobutanoate:Lipoamide Oxidoreductase(Decarboxylating And Acceptor-2-Methylpropanoylating) (EC 1.2.4.4), encoded by vbs:EGM51_15505.
- 2-Oxo-3-methylvalerate + H+ + Lipoamide <=> S-(2-Methylbutanoyl)-dihydrolipoamide + CO2 in the cytosol. 2-oxoisovalerate dehydrogenase, putative / 3-methyl-2-oxobutanoate dehydrogenase, putative / branched-chain alpha-keto acid dehydrogenase E1 alpha subunit, putative (EC 1.2.4.4), encoded by vbs:EGM51_15505.
- Pyruvate + H+ + Lipoamide => S-Acetyldihydrolipoamide + CO2 in the cytosol. PYRUVATEDECARB-RXN (EC 1.2.4.1), encoded by lgo:JCM16774_1759 or scp:HMPREF0833_10513.
- tRNA with a 3' cytidine + CTP <=> tRNA with a 3' CC + PPi + H+ in the cytosol. CTP:tRNA cytidylyltransferase (EC 2.7.7.72), encoded by cdc:CD196_2312 or taci:TDSAC_1224 or carg:RSJ17_11065.
- tRNA with a 3' CC + ATP <=> tRNA with a 3' CCA end + PPi + H+ in the cytosol. ATP:tRNA adenylyltransferase (EC 2.7.7.72), encoded by cdc:CD196_2312 or taci:TDSAC_1224 or carg:RSJ17_11065.
- Monocarboxylic acid amide + H2O <=> NH3 + Carboxylic acid in the cytosol. Monocarboxylic acid amide amidohydrolase (EC 3.5.1.4), encoded by fbt:D770_25305 or lagg:B0E33_10030 or vei:Veis_0353.
- dTDPglucose <=> dTDP-galactose in the cytosol. dTDPglucose 4-epimerase (EC 5.1.3.2), encoded by cdc:CD196_2555.
- Se-Adenosylselenohomocysteine + H2O <=> Selenohomocysteine + Adenosine in the cytosol. Se-Adenosylselenohomocysteine hydrolase (EC 3.3.1.1), encoded by prg:RB151_009590.
- ATP + N-Acetyl-beta-D-glucosamine <=> 2-acetamido-2-deoxy-1-O-phosphonato-alpha-D-glucopyranose + ADP + H+ in the cytosol. ATP:N-acetyl-D-glucosamine 1-phosphotransferase (EC 2.7.1.162), encoded by mro:MROS_1678 or rtr:RTCIAT899_CH00165.
- H2O + NAD + UDP-glucose => UDPglucuronate + NADH + 4 H+ in the cytosol. Udp Glucose Nad 6 Oxidoreductase, encoded by cdf:CD630_27710.
- 4 Cytochrome c2+ + O2 + 4 H+ <=> 4 Cytochrome c3+ + 2 H2O in the cytosol. Cytochrome C Oxidase (EC 1.7.2.1, 1.9.3.1), encoded by hhy:Halhy_4875.
- Methanol + H2O2 => 2 H2O + Formaldehyde in the cytosol. Methanol Hydrogen Peroxide Oxidoreductase (EC 1.11.1.21, 1.11.1.6, 1.11.1.7), encoded by rsa:RSal33209_0845.
- NADH + H+ + Oxidized glutathione <=> NAD + 2 GSH in the cytosol. glutathione-disulfide reductase (EC 1.8.1.7), encoded by llm:llmg_2331.
- Citrate <=> Isocitrate in the cytosol. Aconitate Hydratase, Glyoxysome (EC 4.2.1.3), encoded by cdf:CD630_08330.
- 1,2-Diacyl-sn-glycerol ditetradecanoyl + ATP <=> 1,2-ditetradecanoyl-sn-glycerol 3-phosphate + ADP in the cytosol. diacylglycerol kinase (n-C14:0) (EC 2.7.1.107), no gene assigned.
- 1-tetradecanoyl-sn-glycerol 3-phosphate + H+ + Myristoyl-ACP <=> 1,2-ditetradecanoyl-sn-glycerol 3-phosphate + ACP in the cytosol. 1-tetradecanoyl-sn-glycerol 3-phosphate O-acyltransferase (n-C14:0) (EC 2.3.1.51), no gene assigned.
- Glycerol-3-phosphate + Myristoyl-ACP <=> ACP + 1-tetradecanoyl-sn-glycerol 3-phosphate in the cytosol. glycerol-3-phosphate acyltransferase (C14:0) (EC 2.3.1.15), no gene assigned.
- CDP-1,2-ditetradecanoylglycerol + H2O <=> CMP + H+ + 1,2-ditetradecanoyl-sn-glycerol 3-phosphate in the cytosol. CDP-Diacylglycerol pyrophostatase (n-C14:0) (EC 3.6.1.26), no gene assigned.
- 1,2-Diacyl-sn-glycerol dihexadecanoyl + UDP-glucose <=> Monoglucosyl-1,2 dipalmitoylglycerol + UDP in the cytosol. palmitoyl-UDP-glucosyltransferase (monoglucosyl), no gene assigned.
- UDP-glucose + Monoglucosyl-1,2 dipalmitoylglycerol <=> Diglucosyl-1,2 dipalmitoylglycerol + UDP in the cytosol. palmitoyl-UDP-glucosyltransferase (diglucosyl), no gene assigned.
- 0.005 Phosphatidylglycerophosphate dihexadecanoyl + 0.005 Phosphatidylglycerophosphate ditetradecanoyl + 0.005 Phosphatidylglycerol dioctadecanoyl + 0.005 Diglucosyl-1,2 dipalmitoylglycerol + 0.005 Diglucosyl-1,2 dimyristoylglycerol + 0.005 Monoglucosyl-1,2 dipalmitoylglycerol + 0.005 Monoglucosyl-1,2 dimyristoylglycerol => Lipid in the cytosol. Lipid composition, no gene assigned.
- 3 O2 + 6 H+ + ProtoporphyrinogenIX <=> 6 H2O + Protoporphyrin in the cytosol. Protoporphyrinogen oxidase (EC 1.3.3.4), no gene assigned.
- 3 Fumarate + ProtoporphyrinogenIX <=> 3 Succinate + Protoporphyrin in the cytosol. protoporphyrinogen oxidase (anaerobic) (EC 1.3.3.4), no gene assigned.
- CTP + Mevalonic acid <=> 5-phosphomevalonate + H+ + CDP in the cytosol. mevalonate kinase (ctp), no gene assigned.
- UDP-glucose + 1,2-Diacyl-sn-glycerol ditetradecanoyl <=> Monoglucosyl-1,2 dimyristoylglycerol + UDP in the cytosol. myristoyl-UDP-glucosyltransferase (monoglucosyl), no gene assigned.
- UDP-glucose + Monoglucosyl-1,2 dimyristoylglycerol <=> Diglucosyl-1,2 dimyristoylglycerol + UDP in the cytosol. myristoyl-UDP-glucosyltransferase (diglucosyl), no gene assigned.
- ATP + 1,2-Diacyl-sn-glycerol dihexadecanoyl <=> ADP + 1,2-dihexadecanoyl-sn-glycerol 3-phosphate in the cytosol. diacylglycerol kinase (n-C16:0) (EC 2.7.1.107), no gene assigned.
- 1,2-dihexadecanoyl-sn-glycerol 3-phosphate + H2O <=> 2-hexadecanoyl-sn-glycerol 3-phosphate + H+ + Palmitate in the cytosol. Phospholipase A1 (phosphatidate, n-C16:0) (periplasm) (EC 3.1.1.32), no gene assigned.
- H2O + 2-hexadecanoyl-sn-glycerol 3-phosphate <=> 2 H+ + Glycerol-3-phosphate + Palmitate in the cytosol. Lysophospholipase L2 (2-acylglycerophosphotidate, n-C16:0) (EC 3.1.1.5), no gene assigned.
- 1-octadecanoyl-sn-glycerol 3-phosphate + H2O <=> H+ + Glycerol-3-phosphate + ocdca in the cytosol. Lysophospholipase L1 (2-acylglycerophosphotidate, n-C18:0) (periplasm) (EC 3.1.1.5), no gene assigned.
- CDP-1,2-ditetradecanoylglycerol + Glycerol-3-phosphate <=> Phosphatidylglycerophosphate ditetradecanoyl + CMP in the cytosol. Phosphatidylglycerol synthase (n-C14:0) (EC 2.7.8.5), no gene assigned.
- Glycerol-3-phosphate + CDP-1,2-dihexadecanoylglycerol <=> CMP + Phosphatidylglycerophosphate dihexadecanoyl in the cytosol. Phosphatidylglycerol synthase (n-C16:0) (EC 2.7.8.5), no gene assigned.
- H2O + 1,2-dioctadecanoyl-sn-glycerol 3-phosphate <=> 2 H+ + ocdca + 1-octadecanoyl-sn-glycerol 3-phosphate in the cytosol. Phospholipase A2 (phosphatidate, n-C18:0) (periplasm) (EC 3.1.1.4), no gene assigned.
- CDP-1,2-dihexadecanoylglycerol + H2O <=> CMP + H+ + 1,2-dihexadecanoyl-sn-glycerol 3-phosphate in the cytosol. CDP-Diacylglycerol pyrophostatase (n-C16:0) (EC 3.6.1.26), no gene assigned.
- H2O [extracellular] + ATP [cytosol] + 2 K+ [extracellular] + 3 Na+ [extracellular] <=> ADP [cytosol] + Phosphate [cytosol] + H+ [cytosol] + 2 K+ [cytosol] + 3 Na+ [cytosol]. Sodium Pump (EC 3.6.3.9, 7.2.2.l), no gene assigned.
- N-Acetyl-beta-D-mannosaminyl-1,4-N-acetyl-D- glucosaminyldiphosphoundecaprenol + CDPglycerol => CMP + Teichoic acid in the cytosol. Teichoic acid biosynthesis, no gene assigned.
- 0.05 Teichoic acid + 1.5 generic peptidoglycan (mass) => Cell Wall polymer in the cytosol. Gram positive cell wall biosynthesis, no gene assigned.
- Undecaprenyl-diphospho-N-acetylmuramoyl-(N-acetylglucosamine)-L-alanyl-gamma-D-glutamyl-L-lysyl-D-alanyl-D-alanine + Undecaprenyl-diphospho-N-acetylmuramoyl--N-acetylglucosamine-L-ala-D-glu-meso-2-6-diaminopimeloyl-D-ala-D-ala + 4 ATP + H2O => generic peptidoglycan (mass) + Bactoprenyl diphosphate + 0.5 D-Alanine + 4 ADP + 4 Phosphate in the cytosol. Peptidoglycan synthesis, no gene assigned.
- O2 + 2 Nitrite => 2 H+ + 2 Nitrate in the cytosol. nitrite oxidase, no gene assigned.
- NADP + H+ + Fenchyl alcohol <=> NADPH + (S)-(-)-Citronellal in the cytosol. alcohol dehydrogenase [NAD(P)+] (EC 1.1.1.71), no gene assigned.
- (S)-(-)-Citronellal + H2O + NAD <=> NADH + Decanoate in the cytosol. Aldehyde Dehydrogenase [Nad(P)+] (EC 1.2.1.5), no gene assigned.
- 0.5 CTP + 0.5 UTP + 2 ATP + 0.5 GTP + H2O => RNA transcription + 2 ADP + 2 Phosphate + PPi in the cytosol. RNA transcription, no gene assigned.
- dATP + 0.5 dCTP + TTP + 0.5 dGTP + 4 ATP + H2O => DNA replication + 4 ADP + 4 Phosphate + PPi in the cytosol. DNA replication, no gene assigned.
- Holo-[carboxylase] + ATP + H2CO3 <=> Carboxybiotin-carboxyl-carrier protein + ADP + Phosphate + H+ in the cytosol. biotin carboxylase (EC 6.3.4.14), encoded by cdf:CD630_19380.
- Acetyl-CoA + Carboxybiotin-carboxyl-carrier protein <=> Malonyl-CoA + Holo-[carboxylase] in the cytosol. Acetyl-Coa Carboxylase (Biotin-Dependent) (EC 6.4.1.2), encoded by cdf:CD630_19360 or cdf:CD630_19370.
- 16 NADPH + Acetyl-CoA + 23 H+ + 8 Malonyl-CoA => 7 H2O + 16 NADP + 9 CoA + 8 CO2 + ocdca in the cytosol. B-Ketoacyl Synthetase (Octadecanoate), no gene assigned.
- 13 NADPH + Acetyl-CoA + 19 H+ + 7 Malonyl-CoA <=> 6 H2O + 13 NADP + 8 CoA + 7 CO2 + hexadecenoate in the cytosol. b-ketoacyl synthetase (n-C16:1), no gene assigned.
- hexadecenoate + 7 H2O + ATP + 7 NAD + 8 CoA + 6 FAD <=> 7 NADH + PPi + AMP + 8 Acetyl-CoA + 8 H+ + 6 FADH2 in the cytosol. Fatty acid oxidation (n-C16:1), no gene assigned.
- 0.005 Mn2+ + 0.005 Na+ + 0.005 Ca2+ + 0.005 BIOT + 0.005 PAN + 0.005 Pyridoxol + 0.005 Folate + 0.005 Nicotinamide + 0.005 ABEE + 0.005 Riboflavin + 0.005 Thiamin + 0.005 Co2+ + 0.005 Mg + 0.005 Fe2+ + 0.005 K+ + 0.005 Cl- + 0.005 Acetyl-CoA + 0.0005 CoA + 0.0005 FAD + 0.005 NAD + 0.005 NADH + 0.005 NADP + 0.005 NADPH + 0.005 ATP + 0.005 ADP + 0.5 Phosphate + 0.005 PPi + 0.005 GTP + 0.005 GDP => Cofactor Pool in the cytosol. Cofactor Pool, no gene assigned.
- H2O + 7 ATP + 14 NADPH + 8 Acetyl-CoA + 6 H+ => 14 NADP + 7 ADP + 7 Phosphate + 8 CoA + Palmitate in the cytosol. FA_Synth, no gene assigned.
- 2 Phosphatidylglycerol dioctadecanoyl <=> cardiolipin tetraoctadecanoyl + Glycerol in the cytosol. cardiolipin synthase (periplasmic, n-C18:0), no gene assigned.
- cardiolipin tetraoctadecanoyl + H2O <=> 1,2-dioctadecanoyl-sn-glycerol 3-phosphate + Phosphatidylglycerol dioctadecanoyl in the cytosol. cardiolipin hydrolase (periplasm, n-C18:0), no gene assigned.